Gut microbiome atlas model msp_0230: alpha-Linolenic acid metabolism
Organism: Alistipes inops == Tidjanibacter massiliensis (metagenomic species pangenome msp_0230)
6 reactions.
The model file names no subsystems; reactions are grouped by the subsystem or pathway that their identifiers have in BiGG, VMH, KEGG or MetaCyc, so a group may be only a fragment of its pathway.

reaction | equation | compartment | EC | gene rule | PMID
rxn07679 | H2O + trans-2-Enoyl-OPC8-CoA -> 3-Hydroxy-OPC8-CoA | cytosol | 4.2.1.17, 4.2.1.74 | - | -
rxn07680 | NADH + H+ + 3-Oxo-OPC8-CoA -> NAD + 3-Hydroxy-OPC8-CoA | cytosol | 1.1.1.35, 1.1.1.211 | - | -
rxn07683 | H2O + trans-2-Enoyl-OPC6-CoA -> 3-Hydroxy-OPC6-CoA | cytosol | 4.2.1.17, 4.2.1.74 | - | -
rxn07684 | NADH + H+ + 3-Oxo-OPC6-CoA -> NAD + 3-Hydroxy-OPC6-CoA | cytosol | 1.1.1.35, 1.1.1.211 | - | -
rxn07687 | H2O + trans-2-Enoyl-OPC4-CoA -> 3-Hydroxy-OPC4-CoA | cytosol | 4.2.1.17, 4.2.1.74 | - | -
rxn07688 | NADH + H+ + 3-Oxo-OPC4-CoA -> NAD + 3-Hydroxy-OPC4-CoA | cytosol | 1.1.1.35, 1.1.1.211 | - | -